Sterol Biosynthesis in Homo sapiens
Subsystem of iBM3063 (saranicolesousa/S4WC), a genome-scale metabolic model of Homo sapiens. It holds 7 reactions and 5 genes.
The model file names no subsystems; reactions are grouped by the subsystem or pathway that their identifiers have in BiGG, VMH, KEGG or MetaCyc, so a group may be only a fragment of its pathway.

reaction | equation | compartment | EC | gene rule | PMID
hydroxymethylglutaryl CoA reductase | 3-hydroxy-3-methylglutaryl-CoA + 2 H+ + 2 NADPH → (R)-mevalonate + coenzyme A + 2 NADP(+) | cytosol | 1.1.1.34 | APOE | -
mevalonate kinase (atp) | (R)-mevalonate + ATP → (R)-5-phosphomevalonic acid + ADP + H+ | cytosol | 2.7.1.36 | GAA | -
phosphomevalonate kinase | (R)-5-phosphomevalonic acid + ATP → (R)-5-diphosphomevalonic acid + ADP | cytosol | 2.7.4.2 | FOXO1B | -
mevalonate pyrophoshate decarboxylase | (R)-5-diphosphomevalonic acid + ATP → ADP + carbon dioxide + isopentenyl diphosphate + phosphate | cytosol | 4.1.1.33 | GHRHR or CD5L | -
mevalonate kinase (ctp) | (R)-mevalonate + CTP → (R)-5-phosphomevalonic acid + CDP + H+ | cytosol | 2.7.1.36 | GAA | -
mevalonate kinase (gtp) | (R)-mevalonate + GTP → (R)-5-phosphomevalonic acid + GDP + H+ | cytosol | 2.7.1.36 | GAA | -
mevalonate kinase (UTP) | (R)-mevalonate + UTP → (R)-5-phosphomevalonic acid + H+ + UDP | cytosol | 2.7.1.36 | GAA | -